Lactobacillus plantarum strain 5-2 (Tjmoutinho/Lactobacillus): Phenylalanine, tyrosine and tryptophan biosynthesis
Organism: Lactiplantibacillus plantarum
16 reactions and 15 genes.
The model file names no subsystems; reactions are grouped by the subsystem or pathway that their identifiers have in BiGG, VMH, KEGG or MetaCyc, so a group may be only a fragment of its pathway.

reaction | equation | compartment | EC | gene rule | PMID
ATP:shikimate 3-phosphotransferase | ATP + Shikimate <=> ADP + H+ + 3-phosphoshikimate | cytosol | 2.7.1.71 | 1590_._152_._peg_._1790 | -
Phosphoenolpyruvate:3-phosphoshikimate 5-O-(1-carboxyvinyl)-transferase | Phosphoenolpyruvate + 3-phosphoshikimate => Phosphate + 5-O--1-Carboxyvinyl-3-phosphoshikimate | cytosol | 2.5.1.19 | - | -
5-O-(1-Carboxyvinyl)-3-phosphoshikimate phosphate-lyase (chorismate-forming) | 5-O--1-Carboxyvinyl-3-phosphoshikimate => Phosphate + Chorismate | cytosol | 4.2.3.5 | 1590_._152_._peg_._1794 | -
Chorismate pyruvate-lyase (amino-accepting) | L-Glutamine + Chorismate => Pyruvate + L-Glutamate + H+ + Anthranilate | cytosol | 4.1.3.27 | 1590_._152_._peg_._1411 | -
N-(5-Phospho-D-ribosyl)anthranilate:pyrophosphate phosphoribosyl-transferase | Anthranilate + PRPP => PPi + H+ + N-5-phosphoribosyl-anthranilate | cytosol | 2.4.2.18 | 1590_._152_._peg_._1413 | -
N-(5-Phospho-beta-D-ribosyl)anthranilate ketol-isomerase | N-5-phosphoribosyl-anthranilate <=> 1-(2-carboxyphenylamino)-1-deoxyribulose 5-phosphate | cytosol | 5.3.1.24 | 1590_._152_._peg_._1415 | -
1-(2-Carboxyphenylamino)-1-deoxy-D-ribulose-5-phosphate carboxy-lyase(cyclizing) | H+ + 1-(2-carboxyphenylamino)-1-deoxyribulose 5-phosphate => H2O + CO2 + Indoleglycerol phosphate | cytosol | 4.1.1.48 | 1590_._152_._peg_._1414 | -
(1S,2R)-1-C-(indol-3-yl)glycerol 3-phosphate D-glyceraldehyde-3-phosphate-lyase | Indoleglycerol phosphate <=> Glyceraldehyde3-phosphate + indol | cytosol | 4.1.2.8, 4.2.1.20 | 1590_._152_._peg_._1416 and 1590_._152_._peg_._1417 | -
L-serine hydro-lyase (adding indole; L-tryptophan-forming) | L-Serine + indol => H2O + L-Tryptophan | cytosol | 4.2.1.122, 4.2.1.20 | 1590_._152_._peg_._1416 and 1590_._152_._peg_._1417 | -
chorismate pyruvate-lyase (amino-accepting; anthranilate-forming) | NH3 + Chorismate => H2O + Pyruvate + H+ + Anthranilate | cytosol | 4.1.3.27 | 1590_._152_._peg_._1411 | -
Prephenate:NAD+ oxidoreductase(decarboxylating) | NAD + Prephenate => NADH + CO2 + p-hydroxyphenylpyruvate | cytosol | 1.3.1.12 | 1590_._152_._peg_._1791 | -
Prephenate:NADP+ oxidoreductase(decarboxylating) | NADP + Prephenate => NADPH + CO2 + p-hydroxyphenylpyruvate | cytosol | 1.3.1.13 | 1590_._152_._peg_._1791 | -
Shikimate:NADP+ 3-oxidoreductase | NADP + Shikimate <=> NADPH + H+ + 3-Dehydroshikimate | cytosol | 1.1.1.25, 1.1.1.282 | 1590_._152_._peg_._3013 or 1590_._152_._peg_._3016 or 1590_._152_._peg_._3017 | -
Phosphoenolpyruvate:D-erythrose-4-phosphate C-(1-carboxyvinyl)transferase (phosphate hydrolysing, 2-carboxy-2-oxoethyl-forming) | H2O + Phosphoenolpyruvate + D-Erythrose4-phosphate => Phosphate + DAHP | cytosol | 2.5.1.54, 4.1.2.15 | 1590_._152_._peg_._880 | -
2-Dehydro-3-deoxy-D-arabino-heptonate 7-phosphate phosphate-lyase (cyclyzing) | DAHP => Phosphate + 5-Dehydroquinate | cytosol | 4.2.3.4 | 1590_._152_._peg_._881 | -
3-Dehydroquinate hydro-lyase | 5-Dehydroquinate => H2O + 3-Dehydroshikimate | cytosol | 4.2.1.10 | 1590_._152_._peg_._3012 | -

Genes: 1590_._152_._peg_._1416, 1590_._152_._peg_._1417, 1590_._152_._peg_._1790, 1590_._152_._peg_._1791, 1590_._152_._peg_._881, 1590_._152_._peg_._1411, 1590_._152_._peg_._3013, 1590_._152_._peg_._3016, 1590_._152_._peg_._3017, 1590_._152_._peg_._1794, 1590_._152_._peg_._1415, 1590_._152_._peg_._1413, 1590_._152_._peg_._3012, 1590_._152_._peg_._880, 1590_._152_._peg_._1414